A KEGG organism pathway
Organism: Neisseria bacilliformis (Prokaryotes > Bacteria > Betaproteobacteria > Neisseria) (part 1 of 5)
The steps and any description are KEGG's general ones. This genome's genes are matched to them by orthology.

## Reaction sequence 1
1. Acetyl-[acyl-carrier protein] + Malonyl-[acyl-carrier protein] <=> Acetoacetyl-[acp]. Acetyl-[acyl-carrier protein] + Malonyl-[acyl-carrier protein] <=> Acetoacetyl-[acp] + CO2 + Acyl-carrier protein (R04355, EC 2.3.1.179, 2.3.1.41). Catalysed by 3-oxoacyl-[acyl-carrier-protein] synthase I: H3L91_00445, fabB (H3L91_05715); 3-oxoacyl-[acyl-carrier-protein] synthase II: fabF (H3L91_00765), H3L91_01195.
2. Acetoacetyl-[acp] <=> (3R)-3-Hydroxybutanoyl-[acyl-carrier protein]. (3R)-3-Hydroxybutanoyl-[acyl-carrier protein] + NADP+ <=> Acetoacetyl-[acp] + NADPH + H+ (R04533, EC 1.1.1.100). Catalysed by 3-oxoacyl-[acyl-carrier protein] reductase: fabG (H3L91_01190), fabG (H3L91_02025).
3. (3R)-3-Hydroxybutanoyl-[acyl-carrier protein] <=> But-2-enoyl-[acyl-carrier protein]. (3R)-3-Hydroxybutanoyl-[acyl-carrier protein] <=> But-2-enoyl-[acyl-carrier protein] + H2O (R04428, EC 4.2.1.59). Catalysed by 3-hydroxyacyl-[acyl-carrier protein] dehydratase / trans-2-decenoyl-[acyl-carrier protein] isomerase: fabA (H3L91_05720); 3-hydroxyacyl-[acyl-carrier-protein] dehydratase: fabZ (H3L91_03795).
4. But-2-enoyl-[acyl-carrier protein] <=> Butyryl-[acp]. Butyryl-[acp] + NAD+ <=> But-2-enoyl-[acyl-carrier protein] + NADH + H+ (R04429, EC 1.3.1.9). Catalysed by enoyl-[acyl-carrier protein] reductase I: fabI (H3L91_01330). Alternatively: Butyryl-[acp] + NADP+ <=> But-2-enoyl-[acyl-carrier protein] + NADPH + H+ (R04430, EC 1.3.1.10). Catalysed by enoyl-[acyl-carrier protein] reductase I: fabI.
5. Butyryl-[acp] + Malonyl-[acyl-carrier protein] <=> 3-Oxohexanoyl-[acp]. Butyryl-[acp] + Malonyl-[acyl-carrier protein] <=> 3-Oxohexanoyl-[acp] + CO2 + Acyl-carrier protein (R04952, EC 2.3.1.179, 2.3.1.41). Catalysed by 3-oxoacyl-[acyl-carrier-protein] synthase I: H3L91_00445, fabB; 3-oxoacyl-[acyl-carrier-protein] synthase II: fabF, H3L91_01195.
6. 3-Oxohexanoyl-[acp] <=> (3R)-3-Hydroxyhexanoyl-[acyl-carrier protein]. (3R)-3-Hydroxyhexanoyl-[acyl-carrier protein] + NADP+ <=> 3-Oxohexanoyl-[acp] + NADPH + H+ (R04953, EC 1.1.1.100). Catalysed by 3-oxoacyl-[acyl-carrier protein] reductase: fabG.
7. (3R)-3-Hydroxyhexanoyl-[acyl-carrier protein] <=> trans-Hex-2-enoyl-[acp]. (3R)-3-Hydroxyhexanoyl-[acyl-carrier protein] <=> trans-Hex-2-enoyl-[acp] + H2O (R04954, EC 4.2.1.59). Catalysed by 3-hydroxyacyl-[acyl-carrier protein] dehydratase / trans-2-decenoyl-[acyl-carrier protein] isomerase: fabA; 3-hydroxyacyl-[acyl-carrier-protein] dehydratase: fabZ.
8. trans-Hex-2-enoyl-[acp] <=> Hexanoyl-[acp]. Hexanoyl-[acp] + NAD+ <=> trans-Hex-2-enoyl-[acp] + NADH + H+ (R04955, EC 1.3.1.9). Catalysed by enoyl-[acyl-carrier protein] reductase I: fabI. Alternatively: Hexanoyl-[acp] + NADP+ <=> trans-Hex-2-enoyl-[acp] + NADPH + H+ (R04956, EC 1.3.1.10). Catalysed by enoyl-[acyl-carrier protein] reductase I: fabI.
9. Hexanoyl-[acp] + Malonyl-[acyl-carrier protein] <=> 3-Oxooctanoyl-[acp]. Hexanoyl-[acp] + Malonyl-[acyl-carrier protein] <=> 3-Oxooctanoyl-[acp] + CO2 + Acyl-carrier protein (R04957, EC 2.3.1.179, 2.3.1.41). Catalysed by 3-oxoacyl-[acyl-carrier-protein] synthase I: H3L91_00445, fabB; 3-oxoacyl-[acyl-carrier-protein] synthase II: fabF, H3L91_01195.
10. 3-Oxooctanoyl-[acp] <=> (3R)-3-Hydroxyoctanoyl-[acyl-carrier protein]. (3R)-3-Hydroxyoctanoyl-[acyl-carrier protein] + NADP+ <=> 3-Oxooctanoyl-[acp] + NADPH + H+ (R04536, EC 1.1.1.100). Catalysed by 3-oxoacyl-[acyl-carrier protein] reductase: fabG.
11. (3R)-3-Hydroxyoctanoyl-[acyl-carrier protein] <=> trans-Oct-2-enoyl-[acp]. (3R)-3-Hydroxyoctanoyl-[acyl-carrier protein] <=> trans-Oct-2-enoyl-[acp] + H2O (R04537, EC 4.2.1.59). Catalysed by 3-hydroxyacyl-[acyl-carrier protein] dehydratase / trans-2-decenoyl-[acyl-carrier protein] isomerase: fabA; 3-hydroxyacyl-[acyl-carrier-protein] dehydratase: fabZ.
12. trans-Oct-2-enoyl-[acp] <=> Octanoyl-[acp]. Octanoyl-[acp] + NAD+ <=> trans-Oct-2-enoyl-[acp] + NADH + H+ (R04958, EC 1.3.1.9). Catalysed by enoyl-[acyl-carrier protein] reductase I: fabI. Alternatively: Octanoyl-[acp] + NADP+ <=> trans-Oct-2-enoyl-[acp] + NADPH + H+ (R04959, EC 1.3.1.10). Catalysed by enoyl-[acyl-carrier protein] reductase I: fabI.
13. Octanoyl-[acp] + Malonyl-[acyl-carrier protein] <=> 3-Oxodecanoyl-[acp]. Octanoyl-[acp] + Malonyl-[acyl-carrier protein] <=> 3-Oxodecanoyl-[acp] + CO2 + Acyl-carrier protein (R04960, EC 2.3.1.179, 2.3.1.41). Catalysed by 3-oxoacyl-[acyl-carrier-protein] synthase I: H3L91_00445, fabB; 3-oxoacyl-[acyl-carrier-protein] synthase II: fabF, H3L91_01195.
14. 3-Oxodecanoyl-[acp] <=> (3R)-3-Hydroxydecanoyl-[acyl-carrier protein]. (3R)-3-Hydroxydecanoyl-[acyl-carrier protein] + NADP+ <=> 3-Oxodecanoyl-[acp] + NADPH (R04534, EC 1.1.1.100). Catalysed by 3-oxoacyl-[acyl-carrier protein] reductase: fabG.
15. (3R)-3-Hydroxydecanoyl-[acyl-carrier protein] <=> trans-Dec-2-enoyl-[acp]. (3R)-3-Hydroxydecanoyl-[acyl-carrier protein] <=> trans-Dec-2-enoyl-[acp] + H2O (R04535, EC 4.2.1.59). Catalysed by 3-hydroxyacyl-[acyl-carrier protein] dehydratase / trans-2-decenoyl-[acyl-carrier protein] isomerase: fabA; 3-hydroxyacyl-[acyl-carrier-protein] dehydratase: fabZ.
16. trans-Dec-2-enoyl-[acp] <=> Decanoyl-[acp]. Decanoyl-[acp] + NAD+ <=> trans-Dec-2-enoyl-[acp] + NADH + H+ (R04961, EC 1.3.1.9). Catalysed by enoyl-[acyl-carrier protein] reductase I: fabI. Alternatively: Decanoyl-[acp] + NADP+ <=> trans-Dec-2-enoyl-[acp] + NADPH + H+ (R04962, EC 1.3.1.10). Catalysed by enoyl-[acyl-carrier protein] reductase I: fabI.
17. Decanoyl-[acp] + Malonyl-[acyl-carrier protein] <=> 3-Oxododecanoyl-[acp]. Decanoyl-[acp] + Malonyl-[acyl-carrier protein] <=> 3-Oxododecanoyl-[acp] + CO2 + Acyl-carrier protein (R04963, EC 2.3.1.179, 2.3.1.41). Catalysed by 3-oxoacyl-[acyl-carrier-protein] synthase I: H3L91_00445, fabB; 3-oxoacyl-[acyl-carrier-protein] synthase II: fabF, H3L91_01195.
18. 3-Oxododecanoyl-[acp] <=> (3R)-3-Hydroxydodecanoyl-[acyl-carrier protein]. (3R)-3-Hydroxydodecanoyl-[acyl-carrier protein] + NADP+ <=> 3-Oxododecanoyl-[acp] + NADPH + H+ (R04964, EC 1.1.1.100). Catalysed by 3-oxoacyl-[acyl-carrier protein] reductase: fabG.
19. (3R)-3-Hydroxydodecanoyl-[acyl-carrier protein] <=> trans-Dodec-2-enoyl-[acp]. (3R)-3-Hydroxydodecanoyl-[acyl-carrier protein] <=> trans-Dodec-2-enoyl-[acp] + H2O (R04965, EC 4.2.1.59). Catalysed by 3-hydroxyacyl-[acyl-carrier protein] dehydratase / trans-2-decenoyl-[acyl-carrier protein] isomerase: fabA; 3-hydroxyacyl-[acyl-carrier-protein] dehydratase: fabZ.
20. trans-Dodec-2-enoyl-[acp] <=> Dodecanoyl-[acyl-carrier protein]. Dodecanoyl-[acyl-carrier protein] + NAD+ <=> trans-Dodec-2-enoyl-[acp] + NADH + H+ (R04724, EC 1.3.1.9). Catalysed by enoyl-[acyl-carrier protein] reductase I: fabI. Alternatively: Dodecanoyl-[acyl-carrier protein] + NADP+ <=> trans-Dodec-2-enoyl-[acp] + NADPH + H+ (R04725, EC 1.3.1.10). Catalysed by enoyl-[acyl-carrier protein] reductase I: fabI.
21. Dodecanoyl-[acyl-carrier protein] + Malonyl-[acyl-carrier protein] <=> 3-Oxotetradecanoyl-[acp]. Dodecanoyl-[acyl-carrier protein] + Malonyl-[acyl-carrier protein] <=> 3-Oxotetradecanoyl-[acp] + CO2 + Acyl-carrier protein (R04726, EC 2.3.1.179, 2.3.1.41). Catalysed by 3-oxoacyl-[acyl-carrier-protein] synthase I: H3L91_00445, fabB; 3-oxoacyl-[acyl-carrier-protein] synthase II: fabF, H3L91_01195.
22. 3-Oxotetradecanoyl-[acp] <=> (3R)-3-Hydroxytetradecanoyl-[acyl-carrier protein]. (3R)-3-Hydroxytetradecanoyl-[acyl-carrier protein] + NADP+ <=> 3-Oxotetradecanoyl-[acp] + NADPH + H+ (R04566, EC 1.1.1.100). Catalysed by 3-oxoacyl-[acyl-carrier protein] reductase: fabG.
23. (3R)-3-Hydroxytetradecanoyl-[acyl-carrier protein] <=> trans-Tetradec-2-enoyl-[acp]. (3R)-3-Hydroxytetradecanoyl-[acyl-carrier protein] <=> trans-Tetradec-2-enoyl-[acp] + H2O (R04568, EC 4.2.1.59). Catalysed by 3-hydroxyacyl-[acyl-carrier protein] dehydratase / trans-2-decenoyl-[acyl-carrier protein] isomerase: fabA; 3-hydroxyacyl-[acyl-carrier-protein] dehydratase: fabZ.
24. trans-Tetradec-2-enoyl-[acp] <=> Tetradecanoyl-[acp]. Tetradecanoyl-[acp] + NAD+ <=> trans-Tetradec-2-enoyl-[acp] + NADH + H+ (R04966, EC 1.3.1.9). Catalysed by enoyl-[acyl-carrier protein] reductase I: fabI. Alternatively: Tetradecanoyl-[acp] + NADP+ <=> trans-Tetradec-2-enoyl-[acp] + NADPH + H+ (R04967, EC 1.3.1.10). Catalysed by enoyl-[acyl-carrier protein] reductase I: fabI.
25. Tetradecanoyl-[acp] + Malonyl-[acyl-carrier protein] <=> 3-Oxohexadecanoyl-[acp]. Tetradecanoyl-[acp] + Malonyl-[acyl-carrier protein] <=> 3-Oxohexadecanoyl-[acp] + CO2 + Acyl-carrier protein (R04968, EC 2.3.1.179, 2.3.1.41). Catalysed by 3-oxoacyl-[acyl-carrier-protein] synthase I: H3L91_00445, fabB; 3-oxoacyl-[acyl-carrier-protein] synthase II: fabF, H3L91_01195.
26. 3-Oxohexadecanoyl-[acp] <=> (3R)-3-Hydroxypalmitoyl-[acyl-carrier protein]. (3R)-3-Hydroxypalmitoyl-[acyl-carrier protein] + NADP+ <=> 3-Oxohexadecanoyl-[acp] + NADPH + H+ (R04543, EC 1.1.1.100). Catalysed by 3-oxoacyl-[acyl-carrier protein] reductase: fabG.
27. (3R)-3-Hydroxypalmitoyl-[acyl-carrier protein] <=> trans-Hexadec-2-enoyl-[acp]. (3R)-3-Hydroxypalmitoyl-[acyl-carrier protein] <=> trans-Hexadec-2-enoyl-[acp] + H2O (R04544, EC 4.2.1.59). Catalysed by 3-hydroxyacyl-[acyl-carrier protein] dehydratase / trans-2-decenoyl-[acyl-carrier protein] isomerase: fabA; 3-hydroxyacyl-[acyl-carrier-protein] dehydratase: fabZ.
28. trans-Hexadec-2-enoyl-[acp] <=> Hexadecanoyl-[acp]. Hexadecanoyl-[acp] + NAD+ <=> trans-Hexadec-2-enoyl-[acp] + NADH + H+ (R04969, EC 1.3.1.9). Catalysed by enoyl-[acyl-carrier protein] reductase I: fabI. Alternatively: Hexadecanoyl-[acp] + NADP+ <=> trans-Hexadec-2-enoyl-[acp] + NADPH + H+ (R04970, EC 1.3.1.10). Catalysed by enoyl-[acyl-carrier protein] reductase I: fabI.

## Reaction sequence 2 (genes listed for only part of it)
1. GTP <=> Formamidopyrimidine nucleoside triphosphate. GTP + H2O <=> Formamidopyrimidine nucleoside triphosphate (R00428, EC 3.5.4.16). Catalysed by GTP cyclohydrolase IB: H3L91_08890.
2. Formamidopyrimidine nucleoside triphosphate <=> 2,5-Diaminopyrimidine nucleoside triphosphate. Formamidopyrimidine nucleoside triphosphate + H2O <=> 2,5-Diaminopyrimidine nucleoside triphosphate + Formate (R05046, EC 3.5.4.16). Catalysed by GTP cyclohydrolase IB: H3L91_08890.
3. 2,5-Diaminopyrimidine nucleoside triphosphate <=> 2,5-Diamino-6-(5'-triphosphoryl-3',4'-trihydroxy-2'-oxopentyl)-amino-4-oxopyrimidine (R05048, EC 3.5.4.16). Catalysed by GTP cyclohydrolase IB: H3L91_08890.
4. 2,5-Diamino-6-(5'-triphosphoryl-3',4'-trihydroxy-2'-oxopentyl)-amino-4-oxopyrimidine <=> 7,8-Dihydroneopterin 3'-triphosphate. 7,8-Dihydroneopterin 3'-triphosphate + H2O <=> 2,5-Diamino-6-(5'-triphosphoryl-3',4'-trihydroxy-2'-oxopentyl)-amino-4-oxopyrimidine (R04639, EC 3.5.4.16). Catalysed by GTP cyclohydrolase IB: H3L91_08890.
5. 7,8-Dihydroneopterin 3'-triphosphate <=> Dihydroneopterin phosphate. 7,8-Dihydroneopterin 3'-triphosphate + H2O <=> Dihydroneopterin phosphate + Diphosphate (R04638, EC 3.6.1.67). Catalysed by dihydroneopterin triphosphate diphosphatase: nudB (H3L91_05115).
6. Dihydroneopterin phosphate <=> 7,8-Dihydroneopterin. Reaction R04621. No gene is listed for this step.
7. 7,8-Dihydroneopterin <=> 6-(Hydroxymethyl)-7,8-dihydropterin. 7,8-Dihydroneopterin <=> Glycolaldehyde + 6-(Hydroxymethyl)-7,8-dihydropterin (R03504, EC 4.1.2.25). Catalysed by 7,8-dihydroneopterin aldolase/epimerase/oxygenase: folB (H3L91_09660).
8. 6-(Hydroxymethyl)-7,8-dihydropterin <=> 6-Hydroxymethyl-7,8-dihydropterin diphosphate. ATP + 6-(Hydroxymethyl)-7,8-dihydropterin <=> AMP + 6-Hydroxymethyl-7,8-dihydropterin diphosphate (R03503, EC 2.7.6.3). Catalysed by 2-amino-4-hydroxy-6-hydroxymethyldihydropteridine diphosphokinase: folK (H3L91_03950).
9. From the product of step 7: 6-(Hydroxymethyl)-7,8-dihydropterin <=> Dihydropteroate. 6-(Hydroxymethyl)-7,8-dihydropterin + 4-Aminobenzoate <=> Dihydropteroate + H2O (R03066, EC 2.5.1.15). Catalysed by dihydropteroate synthase: folP (H3L91_10620).
10. From the product of step 8: 6-Hydroxymethyl-7,8-dihydropterin diphosphate <=> Dihydropteroate. 6-Hydroxymethyl-7,8-dihydropterin diphosphate + 4-Aminobenzoate <=> Diphosphate + Dihydropteroate (R03067, EC 2.5.1.15). Catalysed by dihydropteroate synthase: folP.
11. Dihydropteroate <=> Dihydrofolate. ATP + Dihydropteroate + L-Glutamate <=> ADP + Orthophosphate + Dihydrofolate (R02237, EC 6.3.2.12, 6.3.2.17). Catalysed by dihydrofolate synthase / folylpolyglutamate synthase: folC (H3L91_03350).
12. Dihydrofolate <=> Tetrahydrofolate. Tetrahydrofolate + NAD+ <=> Dihydrofolate + NADH + H+ (R00936, EC 1.5.1.3). Catalysed by dihydrofolate reductase: H3L91_09450. Alternatively: Tetrahydrofolate + NADP+ <=> Dihydrofolate + NADPH + H+ (R00939, EC 1.5.1.3). Catalysed by dihydrofolate reductase: H3L91_09450.

## Reaction sequence 3
1. beta-D-Glucose 6-phosphate <=> D-Glucono-1,5-lactone 6-phosphate. beta-D-Glucose 6-phosphate + NADP+ <=> D-Glucono-1,5-lactone 6-phosphate + NADPH + H+ (R02736, EC 1.1.1.363, 1.1.1.49). Catalysed by glucose-6-phosphate 1-dehydrogenase: zwf (H3L91_07430). Alternatively: beta-D-Glucose 6-phosphate + NAD+ <=> D-Glucono-1,5-lactone 6-phosphate + NADH + H+ (R10907, EC 1.1.1.363). Catalysed by glucose-6-phosphate 1-dehydrogenase: zwf.
2. D-Glucono-1,5-lactone 6-phosphate <=> 6-Phospho-D-gluconate. D-Glucono-1,5-lactone 6-phosphate + H2O <=> 6-Phospho-D-gluconate (R02035, EC 3.1.1.31). Catalysed by 6-phosphogluconolactonase: pgl (H3L91_04565).
3. 6-Phospho-D-gluconate <=> D-Ribulose 5-phosphate. 6-Phospho-D-gluconate + NADP+ <=> D-Ribulose 5-phosphate + CO2 + NADPH + H+ (R01528, EC 1.1.1.44). Catalysed by 6-phosphogluconate dehydrogenase: gnd (H3L91_00945). Alternatively: 6-Phospho-D-gluconate + NAD+ <=> D-Ribulose 5-phosphate + CO2 + NADH + H+ (R10221, EC 1.1.1.343). Catalysed by 6-phosphogluconate dehydrogenase: gnd.
4. D-Ribulose 5-phosphate <=> D-Xylulose 5-phosphate (R01529, EC 5.1.3.1). Catalysed by ribulose-phosphate 3-epimerase: rpe (H3L91_03355).
5. From the product of step 3: D-Ribulose 5-phosphate <=> D-Ribose 5-phosphate. D-Ribose 5-phosphate <=> D-Ribulose 5-phosphate (R01056, EC 5.3.1.6). Catalysed by ribose 5-phosphate isomerase A: rpiA (H3L91_01245).
6. D-Ribose 5-phosphate + D-Xylulose 5-phosphate <=> Sedoheptulose 7-phosphate + D-Glyceraldehyde 3-phosphate. Sedoheptulose 7-phosphate + D-Glyceraldehyde 3-phosphate <=> D-Ribose 5-phosphate + D-Xylulose 5-phosphate (R01641, EC 2.2.1.1). Catalysed by transketolase: tkt (H3L91_08445).
7. Sedoheptulose 7-phosphate + D-Glyceraldehyde 3-phosphate <=> D-Erythrose 4-phosphate + D-Fructose 6-phosphate (R08575, EC 2.2.1.2). Catalysed by transaldolase: tal (H3L91_02650).
8. D-Erythrose 4-phosphate + D-Xylulose 5-phosphate <=> D-Fructose 6-phosphate + D-Glyceraldehyde 3-phosphate. D-Fructose 6-phosphate + D-Glyceraldehyde 3-phosphate <=> D-Erythrose 4-phosphate + D-Xylulose 5-phosphate (R01067, EC 2.2.1.1). Catalysed by transketolase: tkt.
9. D-Fructose 6-phosphate <=> alpha-D-Glucose 6-phosphate. alpha-D-Glucose 6-phosphate <=> D-Fructose 6-phosphate (R13199, EC 5.3.1.9). Catalysed by glucose-6-phosphate isomerase: pgi (H3L91_11755).
10. alpha-D-Glucose 6-phosphate <=> beta-D-Glucose 6-phosphate (R02739, EC 5.3.1.9). Catalysed by glucose-6-phosphate isomerase: pgi.

## Reaction sequence 4
1. Acetyl-CoA + Oxaloacetate <=> Citrate. Citrate + CoA <=> Acetyl-CoA + H2O + Oxaloacetate (R00351, EC 2.3.3.1). Catalysed by citrate synthase: gltA (H3L91_08560).
2. Citrate <=> Isocitrate. Citrate <=> cis-Aconitate + H2O (R01325, EC 4.2.1.3). Catalysed by aconitate hydratase 2 / 2-methylisocitrate dehydratase: acnB (H3L91_05435). Then: Isocitrate <=> cis-Aconitate + H2O (R01900, EC 4.2.1.3). Catalysed by aconitate hydratase 2 / 2-methylisocitrate dehydratase: acnB. Alternatively: Citrate <=> Isocitrate (R01324, EC 4.2.1.3). Catalysed by aconitate hydratase 2 / 2-methylisocitrate dehydratase: acnB.
3. Isocitrate <=> 2-Oxoglutarate. Isocitrate + NADP+ <=> Oxalosuccinate + NADPH + H+ (R01899, EC 1.1.1.42). Catalysed by isocitrate dehydrogenase: icd (H3L91_06010). Then: Oxalosuccinate <=> 2-Oxoglutarate + CO2 (R00268, EC 1.1.1.42). Catalysed by isocitrate dehydrogenase: icd. Alternatively: Isocitrate + NADP+ <=> 2-Oxoglutarate + CO2 + NADPH + H+ (R00267, EC 1.1.1.42). Catalysed by isocitrate dehydrogenase: icd.
4. 2-Oxoglutarate + Enzyme N6-(lipoyl)lysine => [Dihydrolipoyllysine-residue succinyltransferase] S-succinyldihydrolipoyllysine. 2-Oxoglutarate + Thiamin diphosphate <=> 3-Carboxy-1-hydroxypropyl-ThPP + CO2 (R00621, EC 1.2.4.2). Catalysed by 2-oxoglutarate dehydrogenase E1 component: H3L91_08555. Then: 3-Carboxy-1-hydroxypropyl-ThPP + Enzyme N6-(lipoyl)lysine <=> [Dihydrolipoyllysine-residue succinyltransferase] S-succinyldihydrolipoyllysine + Thiamin diphosphate (R03316, EC 1.2.4.2). Catalysed by 2-oxoglutarate dehydrogenase E1 component: H3L91_08555. Alternatively: 2-Oxoglutarate + Enzyme N6-(lipoyl)lysine <=> [Dihydrolipoyllysine-residue succinyltransferase] S-succinyldihydrolipoyllysine + CO2 (R01700, EC 1.2.4.2). Catalysed by 2-oxoglutarate dehydrogenase E1 component: H3L91_08555.
5. [Dihydrolipoyllysine-residue succinyltransferase] S-succinyldihydrolipoyllysine => Succinyl-CoA + Enzyme N6-(dihydrolipoyl)lysine. Succinyl-CoA + Enzyme N6-(dihydrolipoyl)lysine <=> CoA + [Dihydrolipoyllysine-residue succinyltransferase] S-succinyldihydrolipoyllysine (R02570, EC 2.3.1.61). Catalysed by 2-oxoglutarate dehydrogenase E2 component (dihydrolipoamide succinyltransferase): odhB (H3L91_08550).
6. Enzyme N6-(dihydrolipoyl)lysine <=> Enzyme N6-(lipoyl)lysine. Enzyme N6-(dihydrolipoyl)lysine + NAD+ <=> Enzyme N6-(lipoyl)lysine + NADH + H+ (R07618, EC 1.8.1.4). Catalysed by dihydrolipoyl dehydrogenase: H3L91_02380, lpdA (H3L91_06155), lpdA (H3L91_08545).
7. Succinyl-CoA <=> Succinate. Succinyl-CoA + Acetate <=> Acetyl-CoA + Succinate (R10343, EC 2.8.3.18). Catalysed by succinyl-CoA:acetate CoA-transferase: H3L91_08835.
8. Succinate <=> Fumarate. Quinone + Succinate <=> Hydroquinone + Fumarate (R02164, EC 1.3.5.1). Catalysed by succinate dehydrogenase flavoprotein subunit: sdhA (H3L91_08575); succinate dehydrogenase iron-sulfur subunit: H3L91_08570; succinate dehydrogenase cytochrome b subunit: sdhC (H3L91_08585); succinate dehydrogenase membrane anchor subunit: sdhD (H3L91_08580).
9. Fumarate <=> (S)-Malate. (S)-Malate <=> Fumarate + H2O (R01082, EC 4.2.1.2). Catalysed by fumarate hydratase, class II: fumC (H3L91_02670).
10. (S)-Malate <=> Oxaloacetate. (S)-Malate + NAD+ <=> Oxaloacetate + NADH + H+ (R00342, EC 1.1.1.37). Catalysed by malate dehydrogenase: H3L91_07125.

## Reaction sequence 5
1. Pyruvate <=> (S)-2-Acetolactate. (S)-2-Acetolactate + CO2 <=> 2 Pyruvate (R00226, EC 2.2.1.6). Catalysed by acetolactate synthase I/II/III large subunit: ilvB (H3L91_03055); acetolactate synthase I/III small subunit: ilvN (H3L91_03060).
2. (S)-2-Acetolactate <=> 3-Hydroxy-3-methyl-2-oxobutanoic acid (R05071, EC 1.1.1.86). Catalysed by ketol-acid reductoisomerase: ilvC (H3L91_03070).
3. 3-Hydroxy-3-methyl-2-oxobutanoic acid => (R)-2,3-Dihydroxy-3-methylbutanoate. (R)-2,3-Dihydroxy-3-methylbutanoate + NADP+ <=> 3-Hydroxy-3-methyl-2-oxobutanoic acid + NADPH + H+ (R04440, EC 1.1.1.86). Catalysed by ketol-acid reductoisomerase: ilvC.
  Alternative to steps 2-3: (S)-2-Acetolactate => (R)-2,3-Dihydroxy-3-methylbutanoate. (R)-2,3-Dihydroxy-3-methylbutanoate + NADP+ <=> (S)-2-Acetolactate + NADPH + H+ (R04439, EC 1.1.1.86). Catalysed by ketol-acid reductoisomerase: ilvC.
4. (R)-2,3-Dihydroxy-3-methylbutanoate <=> 3-Methyl-2-oxobutanoic acid. (R)-2,3-Dihydroxy-3-methylbutanoate <=> 3-Methyl-2-oxobutanoic acid + H2O (R04441, EC 4.2.1.9). Catalysed by dihydroxy-acid dehydratase: ilvD (H3L91_06715).
5. 3-Methyl-2-oxobutanoic acid <=> L-Valine. L-Valine + 2-Oxoglutarate <=> 3-Methyl-2-oxobutanoic acid + L-Glutamate (R01214, EC 2.6.1.42). Catalysed by branched-chain amino acid aminotransferase: ilvE (H3L91_05565).
6. New starting compound: 2-Oxobutanoate <=> (S)-2-Aceto-2-hydroxybutanoate. Pyruvate + 2-Oxobutanoate <=> (S)-2-Aceto-2-hydroxybutanoate + CO2 (R08648, EC 2.2.1.6). Catalysed by acetolactate synthase I/II/III large subunit: ilvB; acetolactate synthase I/III small subunit: ilvN.
7. (S)-2-Aceto-2-hydroxybutanoate <=> (R)-3-Hydroxy-3-methyl-2-oxopentanoate (R05069, EC 1.1.1.86). Catalysed by ketol-acid reductoisomerase: ilvC.
8. (R)-3-Hydroxy-3-methyl-2-oxopentanoate => (R)-2,3-Dihydroxy-3-methylpentanoate. (R)-2,3-Dihydroxy-3-methylpentanoate + NADP+ <=> (R)-3-Hydroxy-3-methyl-2-oxopentanoate + NADPH + H+ (R05068, EC 1.1.1.86). Catalysed by ketol-acid reductoisomerase: ilvC.
9. (R)-2,3-Dihydroxy-3-methylpentanoate <=> (S)-3-Methyl-2-oxopentanoic acid. (R)-2,3-Dihydroxy-3-methylpentanoate <=> (S)-3-Methyl-2-oxopentanoic acid + H2O (R05070, EC 4.2.1.9). Catalysed by dihydroxy-acid dehydratase: ilvD.
10. (S)-3-Methyl-2-oxopentanoic acid <=> L-Isoleucine. L-Isoleucine + 2-Oxoglutarate <=> (S)-3-Methyl-2-oxopentanoic acid + L-Glutamate (R02199, EC 2.6.1.42). Catalysed by branched-chain amino acid aminotransferase: ilvE.

## Reaction sequence 6
1. 5-Phospho-alpha-D-ribose 1-diphosphate + L-Glutamine <=> 5-Phosphoribosylamine. 5-Phosphoribosylamine + Diphosphate + L-Glutamate <=> L-Glutamine + 5-Phospho-alpha-D-ribose 1-diphosphate + H2O (R01072, EC 2.4.2.14). Catalysed by amidophosphoribosyltransferase: purF (H3L91_03335).
2. 5-Phosphoribosylamine <=> 5'-Phosphoribosylglycinamide. ATP + 5-Phosphoribosylamine + Glycine <=> ADP + Orthophosphate + 5'-Phosphoribosylglycinamide (R04144, EC 6.3.4.13). Catalysed by phosphoribosylamine---glycine ligase: purD (H3L91_11475).
3. 5'-Phosphoribosylglycinamide <=> 5'-Phosphoribosyl-N-formylglycinamide. 10-Formyltetrahydrofolate + 5'-Phosphoribosylglycinamide <=> Tetrahydrofolate + 5'-Phosphoribosyl-N-formylglycinamide (R04325, EC 2.1.2.2). Catalysed by phosphoribosylglycinamide formyltransferase 1: H3L91_03305.
4. 5'-Phosphoribosyl-N-formylglycinamide <=> 2-(Formamido)-N1-(5'-phosphoribosyl)acetamidine. ATP + 5'-Phosphoribosyl-N-formylglycinamide + L-Glutamine + H2O <=> ADP + Orthophosphate + 2-(Formamido)-N1-(5'-phosphoribosyl)acetamidine + L-Glutamate (R04463, EC 6.3.5.3). Catalysed by phosphoribosylformylglycinamidine synthase: purL (H3L91_05205).
5. 2-(Formamido)-N1-(5'-phosphoribosyl)acetamidine <=> Aminoimidazole ribotide. ATP + 2-(Formamido)-N1-(5'-phosphoribosyl)acetamidine <=> ADP + Orthophosphate + Aminoimidazole ribotide (R04208, EC 6.3.3.1). Catalysed by phosphoribosylformylglycinamidine cyclo-ligase: purM (H3L91_07570).
6. Aminoimidazole ribotide <=> 5-Carboxyamino-1-(5-phospho-D-ribosyl)imidazole. ATP + Aminoimidazole ribotide + HCO3- <=> ADP + Orthophosphate + 5-Carboxyamino-1-(5-phospho-D-ribosyl)imidazole (R07404, EC 6.3.4.18). Catalysed by 5-(carboxyamino)imidazole ribonucleotide synthase: H3L91_08855.
7. 5-Carboxyamino-1-(5-phospho-D-ribosyl)imidazole <=> 1-(5-Phospho-D-ribosyl)-5-amino-4-imidazolecarboxylate (R07405, EC 5.4.99.18). Catalysed by 5-(carboxyamino)imidazole ribonucleotide mutase: purE (H3L91_02685).
8. 1-(5-Phospho-D-ribosyl)-5-amino-4-imidazolecarboxylate <=> 1-(5'-Phosphoribosyl)-5-amino-4-(N-succinocarboxamide)-imidazole. ATP + 1-(5-Phospho-D-ribosyl)-5-amino-4-imidazolecarboxylate + L-Aspartate <=> ADP + Orthophosphate + 1-(5'-Phosphoribosyl)-5-amino-4-(N-succinocarboxamide)-imidazole (R04591, EC 6.3.2.6). Catalysed by phosphoribosylaminoimidazole-succinocarboxamide synthase: H3L91_08740.
9. 1-(5'-Phosphoribosyl)-5-amino-4-(N-succinocarboxamide)-imidazole <=> 1-(5'-Phosphoribosyl)-5-amino-4-imidazolecarboxamide. 1-(5'-Phosphoribosyl)-5-amino-4-(N-succinocarboxamide)-imidazole <=> Fumarate + 1-(5'-Phosphoribosyl)-5-amino-4-imidazolecarboxamide (R04559, EC 4.3.2.2). Catalysed by adenylosuccinate lyase: purB (H3L91_01825).
10. 1-(5'-Phosphoribosyl)-5-amino-4-imidazolecarboxamide <=> 1-(5'-Phosphoribosyl)-5-formamido-4-imidazolecarboxamide. 10-Formyltetrahydrofolate + 1-(5'-Phosphoribosyl)-5-amino-4-imidazolecarboxamide <=> Tetrahydrofolate + 1-(5'-Phosphoribosyl)-5-formamido-4-imidazolecarboxamide (R04560, EC 2.1.2.3). Catalysed by phosphoribosylaminoimidazolecarboxamide formyltransferase / IMP cyclohydrolase: purH (H3L91_10815).
11. 1-(5'-Phosphoribosyl)-5-formamido-4-imidazolecarboxamide <=> IMP. IMP + H2O <=> 1-(5'-Phosphoribosyl)-5-formamido-4-imidazolecarboxamide (R01127, EC 3.5.4.10). Catalysed by phosphoribosylaminoimidazolecarboxamide formyltransferase / IMP cyclohydrolase: purH.

## Reaction sequence 7
1. L-Glutamate <=> L-Glutamyl-tRNA(Glu). tRNA(Glu) + L-Glutamate + ATP <=> L-Glutamyl-tRNA(Glu) + Diphosphate + AMP (R05578, EC 6.1.1.17). Catalysed by glutamyl-tRNA synthetase: H3L91_00895.
2. L-Glutamyl-tRNA(Glu) <=> (S)-4-Amino-5-oxopentanoate. L-Glutamyl-tRNA(Glu) + NADPH + H+ <=> (S)-4-Amino-5-oxopentanoate + tRNA(Glu) + NADP+ (R04109, EC 1.2.1.70). Catalysed by glutamyl-tRNA reductase: H3L91_07605.
3. (S)-4-Amino-5-oxopentanoate <=> 5-Aminolevulinate. 5-Aminolevulinate <=> (S)-4-Amino-5-oxopentanoate (R02272, EC 5.4.3.8). Catalysed by glutamate-1-semialdehyde 2,1-aminomutase: hemL (H3L91_00365).
4. 5-Aminolevulinate <=> Porphobilinogen. 2 5-Aminolevulinate <=> Porphobilinogen + 2 H2O (R00036, EC 4.2.1.24). Catalysed by porphobilinogen synthase: hemB (H3L91_04900).
5. Porphobilinogen <=> Hydroxymethylbilane. 4 Porphobilinogen + H2O <=> Hydroxymethylbilane + 4 Ammonia (R00084, EC 2.5.1.61). Catalysed by hydroxymethylbilane synthase: hemC (H3L91_05620).
6. Hydroxymethylbilane <=> Uroporphyrinogen III. Hydroxymethylbilane <=> Uroporphyrinogen III + H2O (R03165, EC 4.2.1.75). Catalysed by uroporphyrinogen-III synthase: H3L91_05915.
7. Uroporphyrinogen III <=> Coproporphyrinogen III. Uroporphyrinogen III <=> Coproporphyrinogen III + 4 CO2 (R03197, EC 4.1.1.37). Catalysed by uroporphyrinogen decarboxylase: H3L91_12060.
8. Coproporphyrinogen III <=> Protoporphyrinogen IX. Coproporphyrinogen III + Oxygen <=> Protoporphyrinogen IX + 2 CO2 + 2 H2O (R03220, EC 1.3.3.3). Catalysed by coproporphyrinogen III oxidase: hemF (H3L91_05175). Alternatively: Coproporphyrinogen III + 2 S-Adenosyl-L-methionine <=> Protoporphyrinogen IX + 2 CO2 + 2 L-Methionine + 2 5'-Deoxyadenosine (R06895, EC 1.3.98.3). Catalysed by oxygen-independent coproporphyrinogen III oxidase: hemN (H3L91_11765).
9. Protoporphyrinogen IX <=> Protoporphyrin. Protoporphyrinogen IX + 3 Acceptor <=> Protoporphyrin + 3 Reduced acceptor (R12605, EC 1.3.99.-). Catalysed by protoporphyrinogen IX oxidase: H3L91_10880.
10. Protoporphyrin <=> Heme. Protoporphyrin + Fe2+ <=> Heme + 2 H+ (R00310, EC 4.98.1.1). Catalysed by protoporphyrin/coproporphyrin ferrochelatase: H3L91_03015.

## Reaction sequence 8
1. 5-Phospho-alpha-D-ribose 1-diphosphate <=> 1-(5-Phospho-D-ribosyl)-ATP. 1-(5-Phospho-D-ribosyl)-ATP + Diphosphate <=> ATP + 5-Phospho-alpha-D-ribose 1-diphosphate (R01071, EC 2.4.2.17). Catalysed by ATP phosphoribosyltransferase: H3L91_11610; ATP phosphoribosyltransferase regulatory subunit: H3L91_05395.
2. 1-(5-Phospho-D-ribosyl)-ATP <=> Phosphoribosyl-AMP. 1-(5-Phospho-D-ribosyl)-ATP + H2O <=> Phosphoribosyl-AMP + Diphosphate (R04035, EC 3.6.1.31). Catalysed by phosphoribosyl-ATP pyrophosphohydrolase: H3L91_03240.
3. Phosphoribosyl-AMP <=> 5-(5-Phospho-D-ribosylaminoformimino)-1-(5-phosphoribosyl)-imidazole-4-carboxamide. Phosphoribosyl-AMP + H2O <=> 5-(5-Phospho-D-ribosylaminoformimino)-1-(5-phosphoribosyl)-imidazole-4-carboxamide (R04037, EC 3.5.4.19). Catalysed by phosphoribosyl-AMP cyclohydrolase: hisI (H3L91_03245).
4. 5-(5-Phospho-D-ribosylaminoformimino)-1-(5-phosphoribosyl)-imidazole-4-carboxamide <=> N-(5'-Phospho-D-1'-ribulosylformimino)-5-amino-1-(5''-phospho-D-ribosyl)-4-imidazolecarboxamide (R04640, EC 5.3.1.16). Catalysed by phosphoribosylformimino-5-aminoimidazole carboxamide ribotide isomerase: hisA (H3L91_05275).
5. N-(5'-Phospho-D-1'-ribulosylformimino)-5-amino-1-(5''-phospho-D-ribosyl)-4-imidazolecarboxamide <=> D-erythro-1-(Imidazol-4-yl)glycerol 3-phosphate. N-(5'-Phospho-D-1'-ribulosylformimino)-5-amino-1-(5''-phospho-D-ribosyl)-4-imidazolecarboxamide + L-Glutamine <=> D-erythro-1-(Imidazol-4-yl)glycerol 3-phosphate + 1-(5'-Phosphoribosyl)-5-amino-4-imidazolecarboxamide + L-Glutamate (R04558, EC 4.3.2.10). Catalysed by imidazole glycerol-phosphate synthase subunit HisF: hisF (H3L91_05285); imidazole glycerol-phosphate synthase subunit HisH: hisH (H3L91_05270).
6. D-erythro-1-(Imidazol-4-yl)glycerol 3-phosphate <=> 3-(Imidazol-4-yl)-2-oxopropyl phosphate. D-erythro-1-(Imidazol-4-yl)glycerol 3-phosphate <=> 3-(Imidazol-4-yl)-2-oxopropyl phosphate + H2O (R03457, EC 4.2.1.19). Catalysed by imidazoleglycerol-phosphate dehydratase: hisB (H3L91_08930).
7. 3-(Imidazol-4-yl)-2-oxopropyl phosphate <=> L-Histidinol phosphate. L-Histidinol phosphate + 2-Oxoglutarate <=> 3-(Imidazol-4-yl)-2-oxopropyl phosphate + L-Glutamate (R03243, EC 2.6.1.9). Catalysed by histidinol-phosphate aminotransferase: H3L91_08935.
8. L-Histidinol phosphate <=> L-Histidinol. L-Histidinol phosphate + H2O <=> L-Histidinol + Orthophosphate (R03013, EC 3.1.3.15). Catalysed by histidinol-phosphatase: H3L91_04800.
9. L-Histidinol <=> L-Histidinal. L-Histidinol + NAD+ <=> L-Histidinal + NADH + H+ (R03012, EC 1.1.1.23). Catalysed by histidinol dehydrogenase: hisD (H3L91_06110).
10. L-Histidinal <=> L-Histidine. L-Histidinal + H2O + NAD+ <=> L-Histidine + NADH + H+ (R01163, EC 1.1.1.23). Catalysed by histidinol dehydrogenase: hisD.

## Reaction sequence 9
1. L-Aspartate <=> 4-Phospho-L-aspartate. ATP + L-Aspartate <=> ADP + 4-Phospho-L-aspartate (R00480, EC 2.7.2.4). Catalysed by aspartate kinase: H3L91_05815.
2. 4-Phospho-L-aspartate <=> L-Aspartate 4-semialdehyde. L-Aspartate 4-semialdehyde + Orthophosphate + NADP+ <=> 4-Phospho-L-aspartate + NADPH + H+ (R02291, EC 1.2.1.11). Catalysed by aspartate-semialdehyde dehydrogenase: asd (H3L91_11760).
3. L-Aspartate 4-semialdehyde <=> (2S,4S)-4-Hydroxy-2,3,4,5-tetrahydrodipicolinate. L-Aspartate 4-semialdehyde + Pyruvate <=> (2S,4S)-4-Hydroxy-2,3,4,5-tetrahydrodipicolinate + H2O (R10147, EC 4.3.3.7). Catalysed by 4-hydroxy-tetrahydrodipicolinate synthase: H3L91_10165.
4. (2S,4S)-4-Hydroxy-2,3,4,5-tetrahydrodipicolinate <=> 2,3,4,5-Tetrahydrodipicolinate. 2,3,4,5-Tetrahydrodipicolinate + NAD+ + H2O <=> (2S,4S)-4-Hydroxy-2,3,4,5-tetrahydrodipicolinate + NADH + H+ (R04198, EC 1.17.1.8). Catalysed by 4-hydroxy-tetrahydrodipicolinate reductase: dapB (H3L91_08785). Alternatively: 2,3,4,5-Tetrahydrodipicolinate + NADP+ + H2O <=> (2S,4S)-4-Hydroxy-2,3,4,5-tetrahydrodipicolinate + NADPH + H+ (R04199, EC 1.17.1.8). Catalysed by 4-hydroxy-tetrahydrodipicolinate reductase: dapB.
5. 2,3,4,5-Tetrahydrodipicolinate <=> N-Succinyl-2-L-amino-6-oxoheptanedioate. Succinyl-CoA + 2,3,4,5-Tetrahydrodipicolinate + H2O <=> CoA + N-Succinyl-2-L-amino-6-oxoheptanedioate (R04365, EC 2.3.1.117). Catalysed by 2,3,4,5-tetrahydropyridine-2,6-dicarboxylate N-succinyltransferase: dapD (H3L91_11815).
6. N-Succinyl-2-L-amino-6-oxoheptanedioate <=> N-Succinyl-LL-2,6-diaminoheptanedioate. N-Succinyl-LL-2,6-diaminoheptanedioate + 2-Oxoglutarate <=> N-Succinyl-2-L-amino-6-oxoheptanedioate + L-Glutamate (R04475, EC 2.6.1.17). Catalysed by acetylornithine/N-succinyldiaminopimelate aminotransferase: H3L91_04670; N-succinyldiaminopimelate aminotransferase: H3L91_09190.
7. N-Succinyl-LL-2,6-diaminoheptanedioate <=> LL-2,6-Diaminoheptanedioate. N-Succinyl-LL-2,6-diaminoheptanedioate + H2O <=> Succinate + LL-2,6-Diaminoheptanedioate (R02734, EC 3.5.1.18). Catalysed by succinyl-diaminopimelate desuccinylase: dapE (H3L91_04170).
8. LL-2,6-Diaminoheptanedioate <=> meso-2,6-Diaminoheptanedioate (R02735, EC 5.1.1.7). Catalysed by diaminopimelate epimerase: dapF (H3L91_11545).

This pathway is Metabolic pathways - Neisseria bacilliformis.
KEGG pathway nbc01100
Class: Pathway map
